Organism: Saccharomyces cerevisiae
Category: Metabolite Pathway / Metabolic

Description:
The biosynthesis of cardiolipin (CL) begins in the endoplasmic reticulum. Glycerone phosphate interacts with an NADPH resulting in the release of NADP and glycerol 3-phosphate. Glycerol 3-phosphate reacts with glycerol-3-phosphate O-acyltransferase resulting in the release of 1-acyl-sn-glycerol 3-phosphate (lysophosphatidic acid or LysoPA). The resulting compound reacts with an acyl-CoA via lysophosphatidate acyltransferase, resulting in the release of a phosphatidic acid (PA or 1,2-diacyl-sn-glycerol 3-phosphate). Phosphatidic acid is transported to the mitochondrial outer membrane. Once in, it gets transported into the mitochondrial inner membrane. The phosphatidic acid reacts with cytidine triphosphate through a phosphatidate cytidyltransferase resulting in the release of a CDP-diacylglycerol (CDP-DG). The resulting compound reacts with a glycerol 3-phosphate through a CDP-diacylglycerol-glycerol-3-phosphate 3-phosphatidyltransferase resulting in the release of cytidine monophosphate and phosphatidylglycerophosphate (PGP). PGP reacts with phosphatidylglycerophosphatase GEP4 resulting in the release of phosphatidylglycerol (PG). PG reacts with a CDP-DG through a cardiolipin synthase resulting in the release of CL and cytidine monophosphate. Cardiolipin remodelling begins with the removal of an acyl chain to form 1-monolysocardiolipin (1-MLCL) via the lipase Cld1p. This is followed by the enzyme Taz1p transferring an acyl chain from a phospholipid (e.g. phosphatidylcholine) to reform cardiolipin.

Reactions and transport:
1. Hydrogen Ion + Glycerone phosphate + NADPH => NADP + Glycerol 3-phosphate
2. (2E)-Hexadecenoyl-CoA + Glycerol 3-phosphate => Coenzyme A + 1-palmitoylglycerol 3-phosphate; enzyme: Glycerol-3-phosphate O-acyltransferase (GPT2, SCT1)
3. Palmityl-CoA + 1-palmitoylglycerol 3-phosphate => Coenzyme A + PA(14:1(11Z)/14:1(11Z)); enzyme: oleoyl-CoA: lysophosphatidate acyltransferase (LOA1, ALE1, TGL4, SLC1, TGL5)
4. Transport: PA(14:1(11Z)/14:1(11Z)) [Mitochondrial Outer Membrane] => PA(14:1(11Z)/14:1(11Z)) [Inner Membrane]; transporter: Ups1/Mdm35p heterodimer (UPS1, MDM35)
5. Transport: PA(14:1(11Z)/14:1(11Z)) [Endoplasmic Reticulum] => PA(14:1(11Z)/14:1(11Z)) [Mitochondrial Outer Membrane]; transporter: ERMES COMPLEX (MMM1, MDM12, MDM10, MDM34)
6. Cytidine triphosphate + PA(14:1(11Z)/14:1(11Z)) + Hydrogen Ion => Pyrophosphate + CDP-DG(14:1(11Z)/14:1(11Z)); enzyme: Phosphatidate cytidylyltransferase (CDS1, TAM41); EC 2.7.7.41
7. CDP-DG(14:1(11Z)/14:1(11Z)) + Glycerol 3-phosphate => Cytidine monophosphate + PGP(16:0/16:0) + Hydrogen Ion; enzyme: CDP-diacylglycerol--glycerol-3-phosphate 3-phosphatidyltransferase (PGS1); EC 2.7.8.5
8. Water + PGP(16:0/16:0) => PG(16:0/16:0) + Phosphate; enzyme: Phosphatidylglycerophosphatase GEP4, mitochondrial (GEP4); EC 3.1.3.27
9. PG(16:0/16:0) + CDP-DG(20:0/24:1(11Z)) => Cytidine monophosphate + CL(14:1(11Z)/14:1(11Z)/20:0/24:1(11Z)) + Hydrogen Ion; enzyme: Cardiolipin synthase (CMP-forming) (CRD1); EC 2.7.8.41
10. CL(14:1(11Z)/14:1(11Z)/20:0/24:1(11Z)) => CL(14:1(11Z)/14:1(11Z)/20:0/24:1(11Z)) (the change is not specified)
11. CL(14:1(11Z)/14:1(11Z)/20:0/24:1(11Z)) => 1-MLCL(0:0/16:0/16:0/16:0); enzyme: lipase Cldp1 (CENPK1137D_3078)
12. 1-MLCL(0:0/16:0/16:0/16:0) => 2-MLCL(16:0/16:0/16:0/0:0)
13. 2-MLCL(16:0/16:0/16:0/0:0) => 2-MLCL(16:0/16:0/16:0/0:0) (the change is not specified)
14. 2-MLCL(16:0/16:0/16:0/0:0) => CL(14:1(11Z)/14:1(11Z)/20:0/24:1(11Z)); enzyme: transacylase Taz1p (CENPK1137D_1833)

Proteins:
Glycerol-3-phosphate O-acyltransferase 2 (GPT2, P36148); Glycerol-3-phosphate O-acyltransferase 1 (SCT1, P32784); acyl-CoA:lyso-phospholipid acyltransferase (ALE1, Q08548); Probable 1-acyl-sn-glycerol-3-phosphate acyltransferase (SLC1, P33333); Lipase 4 (TGL4, P36165); Lysophosphatidic acid:oleoyl-CoA acyltransferase 1 (LOA1, Q06508); Lipase 5 (TGL5, Q12043); CDP-diacylglycerol--glycerol-3-phosphate 3-phosphatidyltransferase (PGS1, P25578); Phosphatidate cytidylyltransferase, mitochondrial (TAM41, P53230); Phosphatidylglycerophosphatase GEP4, mitochondrial (GEP4, P38812); Protein UPS1, mitochondrial (UPS1, Q05776); Mitochondrial distribution and morphology protein 34 (MDM34, P53083); Phosphatidate cytidylyltransferase (CDS1, P38221); Mitochondrial distribution and morphology protein 35 (MDM35, O60200); Maintenance of mitochondrial morphology protein 1 (MMM1, P41800); Mitochondrial distribution and morphology protein 10 (MDM10, P18409); Mitochondrial distribution and morphology protein 12 (MDM12, Q92328); Cardiolipin synthase (CMP-forming) (CRD1, Q07560); lipase Cldp1 (CENPK1137D_3078, N1P9W4); transacylase Taz1p (CENPK1137D_1833, N1NWI7)

Metabolites:
(2E)-Hexadecenoyl-CoA; 1-MLCL(0:0/16:0/16:0/16:0); 1-palmitoylglycerol 3-phosphate; 2-MLCL(16:0/16:0/16:0/0:0); CDP-DG(14:1(11Z)/14:1(11Z)); CDP-DG(20:0/24:1(11Z)); CL(14:1(11Z)/14:1(11Z)/20:0/24:1(11Z)); Coenzyme A; Cytidine monophosphate; Cytidine triphosphate; Glycerol 3-phosphate; Glycerone phosphate; Hydrogen Ion; NADP; NADPH; PA(14:1(11Z)/14:1(11Z)); PG(16:0/16:0); PGP(16:0/16:0); Palmityl-CoA; Phosphate; Pyrophosphate; Water

References:
PMID 8196651, PMID 7961476, PMID 15210723, PMID 7476212, PMID 8789261, PMID 9169874, PMID 11544256, PMID 8196765, PMID 24374639, PMID 7608137, PMID 1332308, PMID 8972579, PMID 8203164

Pathway: Cardiolipin Biosynthesis CL(14:1(11Z)/14:1(11Z)/20:0/24:1(11Z)) (SMP0008630, PW009488)